modelColonErrors (franciscozorrilla/Chalmers-iGEM2018): Chondroitin / heparan sulfate biosynthesis
Organism: an organism or community that the file does not name
43 reactions.

1. HMR_7200, EC 2.4.2.26
   [protein]-L-serine + UDP-xylose → UDP + Xyl-L-Ser-[protein]  (endoplasmic reticulum)

2. HMR_7202, EC 2.4.1.133
   UDP-galactose + Xyl-L-Ser-[protein] → Gal-Xyl-L-Ser-[protein] + UDP  (Golgi apparatus)

3. HMR_7203, EC 2.4.1.134
   Gal-Xyl-L-Ser-[protein] + UDP-galactose → Gal2-Xyl-L-Ser-[protein] + UDP  (Golgi apparatus)

4. HMR_7205, EC 2.4.1.135
   Gal2-Xyl-L-Ser-[protein] + UDP-glucuronate → 3-beta-D-glucuronosyl-3-beta-D-galactosyl-4-beta-D-galactosyl-O-beta-D-xylosylprotein + UDP  (Golgi apparatus)

5. HMR_7206, EC 2.4.1.174
   3-beta-D-glucuronosyl-3-beta-D-galactosyl-4-beta-D-galactosyl-O-beta-D-xylosylprotein + UDP-N-acetyl-D-galactosamine → chondroitin sulfate precursor (GalNAc-GlcA-(Gal)2-Xyl-L-Ser (protein)) + UDP  (Golgi apparatus)

6. HMR_7491, EC 2.8.2.5, 2.8.2.35
   chondroitin sulfate precursor (GalNAc-GlcA-(Gal)2-Xyl-L-Ser (protein)) + 2 PAPS → chondroitin sulfate A (GalNAc4S-GlcA), B (IdoA2S-GalNAc4S), and E (GalNAc4,6diS-GlcA), precursor 1 + 2 PAP  (Golgi apparatus)

7. HMR_7492, EC 2.8.2.17
   chondroitin sulfate A (GalNAc4S-GlcA), B (IdoA2S-GalNAc4S), and E (GalNAc4,6diS-GlcA), precursor 1 + 2 PAPS → chondroitin sulfate E (GalNAc4,6diS-GlcA), precursor 2 + 2 PAP  (Golgi apparatus)

8. HMR_7493, EC 2.4.1.175, 2.4.1.226
   chondroitin sulfate E (GalNAc4,6diS-GlcA), precursor 2 + UDP-glucuronate → chondroitin sulfate E (GalNAc4,6diS-GlcA), precursor 3 + UDP  (Golgi apparatus)

9. HMR_7494, EC 2.4.1.226
   chondroitin sulfate E (GalNAc4,6diS-GlcA), precursor 3 + UDP-N-acetylglucosamine → chondroitin sulfate E (GalNAc4,6diS-GlcA), precursor 4 + UDP  (Golgi apparatus)

10. HMR_7551, EC 2.8.2.5, 2.8.2.35
   chondroitin sulfate E (GalNAc4,6diS-GlcA), precursor 4 + PAPS → chondroitin sulfate E (GalNAc4,6diS-GlcA), precursor 5a + PAP  (Golgi apparatus)

11. HMR_7553, EC 2.8.2.17
   chondroitin sulfate E (GalNAc4,6diS-GlcA), precursor 5a + PAPS → chondroitin sulfate E (GalNAc4,6diS-GlcA) proteoglycan + PAP  (Golgi apparatus)

12. HMR_7552, EC 2.8.2.17, 2.8.2.33
   chondroitin sulfate E (GalNAc4,6diS-GlcA), precursor 4 + PAPS → chondroitin sulfate E (GalNAc4,6diS-GlcA), precursor 5b + PAP  (Golgi apparatus)

13. HMR_7495, EC 2.4.1.175, 2.4.1.226
   chondroitin sulfate A (GalNAc4S-GlcA), B (IdoA2S-GalNAc4S), and E (GalNAc4,6diS-GlcA), precursor 1 + UDP-glucuronate → chondroitin sulfate A (GalNAc4S-GlcA) and B (IdoA2S-GalNAc4S), precursor 2 + UDP  (Golgi apparatus)

14. HMR_7496, EC 2.4.1.226
   chondroitin sulfate A (GalNAc4S-GlcA) and B (IdoA2S-GalNAc4S), precursor 2 + UDP-N-acetylglucosamine → chondroitin sulfate A (GalNAc4S-GlcA) and B (IdoA2S-GalNAc4S), precursor 3 + UDP  (Golgi apparatus)

15. HMR_7497
   chondroitin sulfate A (GalNAc4S-GlcA) and B (IdoA2S-GalNAc4S), precursor 3 → chondroitin sulfate B (IdoA2S-GalNAc4S), precursor 4  (Golgi apparatus)

16. HMR_7509, EC 2.8.2.5, 2.8.2.35
   chondroitin sulfate B (IdoA2S-GalNAc4S), precursor 4 + PAPS → chondroitin sulfate B (IdoA2S-GalNAc4s), precursor 5 + PAP  (Golgi apparatus)

17. HMR_7510, EC 5.1.3.19, 2.8.2.-
   chondroitin sulfate B (IdoA2S-GalNAc4s), precursor 5 + PAPS → chondroitin sulfate B - dermatan sulfate (IdoA2S-GalNAc4S) proteoglycan + PAP  (Golgi apparatus)

18. HMR_7498, EC 2.8.2.5, 2.8.2.35
   chondroitin sulfate A (GalNAc4S-GlcA) and B (IdoA2S-GalNAc4S), precursor 3 + PAPS → chondroitin sulfate A (GalNAc4S-GlcA) proteoglycan + PAP  (Golgi apparatus)

19. HMR_7519, EC 2.8.2.17, 2.8.2.33
   chondroitin sulfate precursor (GalNAc-GlcA-(Gal)2-Xyl-L-Ser (protein)) + 2 PAPS → chondroitin sulfate C (GalNAc6S-GlcA) and D (GlcNAc6S-GlcA2S), precursor 1 + 2 PAP  (Golgi apparatus)

20. HMR_7520, EC 2.4.1.175, 2.4.1.226
   chondroitin sulfate C (GalNAc6S-GlcA) and D (GlcNAc6S-GlcA2S), precursor 1 + UDP-glucuronate → chondroitin sulfate C (GalNAc6S-GlcA), precursor 2 + UDP  (Golgi apparatus)

21. HMR_7521, EC 2.4.1.226
   chondroitin sulfate C (GalNAc6S-GlcA), precursor 2 + UDP-N-acetylglucosamine → chondroitin sulfate C (GalNAc6S-GlcA), precursor 3 + UDP  (Golgi apparatus)

22. HMR_7522, EC 2.8.2.17, 2.8.2.33
   chondroitin sulfate C (GalNAc6S-GlcA), precursor 3 + PAPS → chondroitin sulfate C (GalNAc6S-GlcA) proteoglycan + PAP  (Golgi apparatus)

23. HMR_7534, EC 2.8.2.-
   chondroitin sulfate C (GalNAc6S-GlcA) and D (GlcNAc6S-GlcA2S), precursor 1 + PAPS → chondroitin sulfate D (GlcNAc6S-GlcA2S) precursor 2 + PAP  (Golgi apparatus)

24. HMR_7535, EC 2.4.1.175, 2.4.1.226
   chondroitin sulfate D (GlcNAc6S-GlcA2S) precursor 2 + UDP-glucuronate → chondroitin sulfate D (GlcNAc6S-GlcA2S), precursor 3 + UDP  (Golgi apparatus)

25. HMR_7536, EC 2.4.1.226
   chondroitin sulfate D (GlcNAc6S-GlcA2S), precursor 3 + UDP-N-acetylglucosamine → chondroitin sulfate D (GlcNAc6S-GlcA2S), precursor 4 + UDP  (Golgi apparatus)

26. HMR_7537, EC 2.8.2.17, 2.8.2.33
   chondroitin sulfate D (GlcNAc6S-GlcA2S), precursor 4 + PAPS → chondroitin sulfate D (GlcNAc6S-GlcA2S), precursor 5 + PAP  (Golgi apparatus)

27. HMR_7538, EC 2.8.2.-
   chondroitin sulfate D (GlcNAc6S-GlcA2S), precursor 5 + PAPS → chondroitin sulfate D (GlcNAc6S-GlcA2S) proteoglycan + PAP  (Golgi apparatus)

28. HMR_7207, EC 2.4.1.223
   3-beta-D-glucuronosyl-3-beta-D-galactosyl-4-beta-D-galactosyl-O-beta-D-xylosylprotein + UDP-N-acetylglucosamine → heparan sulfate, precursor 1 + UDP  (Golgi apparatus)

29. HMR_7208, EC 2.4.1.224, 2.4.1.225
   heparan sulfate, precursor 1 + UDP-glucuronate → heparan sulfate, precursor 2 + UDP  (Golgi apparatus)

30. HMR_7209, EC 2.4.1.223, 2.4.1.224, 2.4.1.225
   heparan sulfate, precursor 2 + UDP-N-acetylglucosamine → heparan sulfate, precursor 3 + UDP  (Golgi apparatus)

31. HMR_7210, EC 2.4.1.224, 2.4.1.225
   heparan sulfate, precursor 3 + UDP-glucuronate → heparan sulfate, precursor 4 + UDP  (Golgi apparatus)

32. HMR_7211, EC 2.4.1.223, 2.4.1.224, 2.4.1.225
   heparan sulfate, precursor 4 + UDP-N-acetylglucosamine → heparan sulfate, precursor 5 + UDP  (Golgi apparatus)

33. HMR_7212, EC 2.4.1.224, 2.4.1.225
   heparan sulfate, precursor 5 + UDP-glucuronate → heparan sulfate, precursor 6 + UDP  (Golgi apparatus)

34. HMR_7213, EC 2.4.1.223, 2.4.1.224, 2.4.1.225
   heparan sulfate, precursor 6 + UDP-N-acetylglucosamine → heparan sulfate, precursor 7 + UDP  (Golgi apparatus)

35. HMR_7214, EC 2.4.1.224, 2.4.1.225
   heparan sulfate, precursor 7 + UDP-glucuronate → heparan sulfate, precursor 8 + UDP  (Golgi apparatus)

36. HMR_7215, EC 2.4.1.223, 2.4.1.224, 2.4.1.225
   heparan sulfate, precursor 8 + UDP-N-acetylglucosamine → heparan sulfate, precursor 9 + UDP  (Golgi apparatus)

37. HMR_7216, EC 2.8.2.8
   4 H2O + heparan sulfate, precursor 9 + 4 PAPS → 4 acetate + heparan sulfate, precursor 10 + 4 PAP  (Golgi apparatus)

38. HMR_7217, EC 5.1.3.17
   heparan sulfate, precursor 10 → heparan sulfate, precursor 11  (Golgi apparatus)

39. HMR_7218, EC 2.8.2.-
   heparan sulfate, precursor 11 + 2 PAPS → heparan sulfate, precursor 12 + 2 PAP  (Golgi apparatus)

40. HMR_7219, EC 2.8.2.-
   heparan sulfate, precursor 12 + 3 PAPS → heparan sulfate, precursor 13 + 3 PAP  (Golgi apparatus)

41. HMR_7220, EC 2.8.2.23
   heparan sulfate, precursor 13 + PAPS → heparan sulfate, precursor 14 + PAP  (Golgi apparatus)

42. HMR_7221, EC 2.8.2.23, 2.8.2.29
   heparan sulfate, precursor 14 + PAPS → heparan sulfate, precursor 15 + PAP  (Golgi apparatus)

43. HMR_7222, EC 2.8.2.23, 2.8.2.30
   heparan sulfate, precursor 15 + PAPS → heparan sulfate proteoglycan + PAP  (Golgi apparatus)